Metabolic pathways - Paracoccus alcaliphilus (part 1 of 8)
KEGG pathway palp01100
Organism: Paracoccus alcaliphilus (Prokaryotes > Bacteria > Alphaproteobacteria > Paracoccus)
Derived from the reference map by orthology, which does not show that the pathway is active here.
Class: Pathway map

Fatty acid biosynthesis, elongation (module M00083, complete in this genome):
1. Acetyl-[acyl-carrier protein] + Malonyl-[acyl-carrier protein] <=> Acetoacetyl-[acp]. Acetyl-[acyl-carrier protein] + Malonyl-[acyl-carrier protein] <=> Acetoacetyl-[acp] + CO2 + Acyl-carrier protein (R04355, EC 2.3.1.179, 2.3.1.41). Catalysed by 3-oxoacyl-[acyl-carrier-protein] synthase I: fabB (JHW40_00985), JHW40_22245; 3-oxoacyl-[acyl-carrier-protein] synthase II: fabF (JHW40_12495), fabF (JHW40_16845).
2. Acetoacetyl-[acp] <=> (3R)-3-Hydroxybutanoyl-[acyl-carrier protein]. (3R)-3-Hydroxybutanoyl-[acyl-carrier protein] + NADP+ <=> Acetoacetyl-[acp] + NADPH + H+ (R04533, EC 1.1.1.100). Catalysed by 3-oxoacyl-[acyl-carrier protein] reductase: JHW40_05210, fabG (JHW40_17600).
3. (3R)-3-Hydroxybutanoyl-[acyl-carrier protein] <=> But-2-enoyl-[acyl-carrier protein]. (3R)-3-Hydroxybutanoyl-[acyl-carrier protein] <=> But-2-enoyl-[acyl-carrier protein] + H2O (R04428, EC 4.2.1.59). Catalysed by 3-hydroxyacyl-[acyl-carrier protein] dehydratase / trans-2-decenoyl-[acyl-carrier protein] isomerase: fabA (JHW40_00980); 3-hydroxyacyl-[acyl-carrier-protein] dehydratase: fabZ (JHW40_13095).
4. But-2-enoyl-[acyl-carrier protein] <=> Butyryl-[acp]. Butyryl-[acp] + NAD+ <=> But-2-enoyl-[acyl-carrier protein] + NADH + H+ (R04429, EC 1.3.1.9). Catalysed by enoyl-[acyl-carrier protein] reductase I: JHW40_00990, fabI (JHW40_15505). Alternatively: Butyryl-[acp] + NADP+ <=> But-2-enoyl-[acyl-carrier protein] + NADPH + H+ (R04430, EC 1.3.1.10). Catalysed by enoyl-[acyl-carrier protein] reductase I: JHW40_00990, fabI.
5. Butyryl-[acp] + Malonyl-[acyl-carrier protein] <=> 3-Oxohexanoyl-[acp]. Butyryl-[acp] + Malonyl-[acyl-carrier protein] <=> 3-Oxohexanoyl-[acp] + CO2 + Acyl-carrier protein (R04952, EC 2.3.1.179, 2.3.1.41). Catalysed by 3-oxoacyl-[acyl-carrier-protein] synthase I: fabB, JHW40_22245; 3-oxoacyl-[acyl-carrier-protein] synthase II: fabF.
6. 3-Oxohexanoyl-[acp] <=> (3R)-3-Hydroxyhexanoyl-[acyl-carrier protein]. (3R)-3-Hydroxyhexanoyl-[acyl-carrier protein] + NADP+ <=> 3-Oxohexanoyl-[acp] + NADPH + H+ (R04953, EC 1.1.1.100). Catalysed by 3-oxoacyl-[acyl-carrier protein] reductase: JHW40_05210, fabG.
7. (3R)-3-Hydroxyhexanoyl-[acyl-carrier protein] <=> trans-Hex-2-enoyl-[acp]. (3R)-3-Hydroxyhexanoyl-[acyl-carrier protein] <=> trans-Hex-2-enoyl-[acp] + H2O (R04954, EC 4.2.1.59). Catalysed by 3-hydroxyacyl-[acyl-carrier protein] dehydratase / trans-2-decenoyl-[acyl-carrier protein] isomerase: fabA; 3-hydroxyacyl-[acyl-carrier-protein] dehydratase: fabZ.
8. trans-Hex-2-enoyl-[acp] <=> Hexanoyl-[acp]. Hexanoyl-[acp] + NAD+ <=> trans-Hex-2-enoyl-[acp] + NADH + H+ (R04955, EC 1.3.1.9). Catalysed by enoyl-[acyl-carrier protein] reductase I: JHW40_00990, fabI. Alternatively: Hexanoyl-[acp] + NADP+ <=> trans-Hex-2-enoyl-[acp] + NADPH + H+ (R04956, EC 1.3.1.10). Catalysed by enoyl-[acyl-carrier protein] reductase I: JHW40_00990, fabI.
9. Hexanoyl-[acp] + Malonyl-[acyl-carrier protein] <=> 3-Oxooctanoyl-[acp]. Hexanoyl-[acp] + Malonyl-[acyl-carrier protein] <=> 3-Oxooctanoyl-[acp] + CO2 + Acyl-carrier protein (R04957, EC 2.3.1.179, 2.3.1.41). Catalysed by 3-oxoacyl-[acyl-carrier-protein] synthase I: fabB, JHW40_22245; 3-oxoacyl-[acyl-carrier-protein] synthase II: fabF.
10. 3-Oxooctanoyl-[acp] <=> (3R)-3-Hydroxyoctanoyl-[acyl-carrier protein]. (3R)-3-Hydroxyoctanoyl-[acyl-carrier protein] + NADP+ <=> 3-Oxooctanoyl-[acp] + NADPH + H+ (R04536, EC 1.1.1.100). Catalysed by 3-oxoacyl-[acyl-carrier protein] reductase: JHW40_05210, fabG.
11. (3R)-3-Hydroxyoctanoyl-[acyl-carrier protein] <=> trans-Oct-2-enoyl-[acp]. (3R)-3-Hydroxyoctanoyl-[acyl-carrier protein] <=> trans-Oct-2-enoyl-[acp] + H2O (R04537, EC 4.2.1.59). Catalysed by 3-hydroxyacyl-[acyl-carrier protein] dehydratase / trans-2-decenoyl-[acyl-carrier protein] isomerase: fabA; 3-hydroxyacyl-[acyl-carrier-protein] dehydratase: fabZ.
12. trans-Oct-2-enoyl-[acp] <=> Octanoyl-[acp]. Octanoyl-[acp] + NAD+ <=> trans-Oct-2-enoyl-[acp] + NADH + H+ (R04958, EC 1.3.1.9). Catalysed by enoyl-[acyl-carrier protein] reductase I: JHW40_00990, fabI. Alternatively: Octanoyl-[acp] + NADP+ <=> trans-Oct-2-enoyl-[acp] + NADPH + H+ (R04959, EC 1.3.1.10). Catalysed by enoyl-[acyl-carrier protein] reductase I: JHW40_00990, fabI.
13. Octanoyl-[acp] + Malonyl-[acyl-carrier protein] <=> 3-Oxodecanoyl-[acp]. Octanoyl-[acp] + Malonyl-[acyl-carrier protein] <=> 3-Oxodecanoyl-[acp] + CO2 + Acyl-carrier protein (R04960, EC 2.3.1.179, 2.3.1.41). Catalysed by 3-oxoacyl-[acyl-carrier-protein] synthase I: fabB, JHW40_22245; 3-oxoacyl-[acyl-carrier-protein] synthase II: fabF.
14. 3-Oxodecanoyl-[acp] <=> (3R)-3-Hydroxydecanoyl-[acyl-carrier protein]. (3R)-3-Hydroxydecanoyl-[acyl-carrier protein] + NADP+ <=> 3-Oxodecanoyl-[acp] + NADPH (R04534, EC 1.1.1.100). Catalysed by 3-oxoacyl-[acyl-carrier protein] reductase: JHW40_05210, fabG.
15. (3R)-3-Hydroxydecanoyl-[acyl-carrier protein] <=> trans-Dec-2-enoyl-[acp]. (3R)-3-Hydroxydecanoyl-[acyl-carrier protein] <=> trans-Dec-2-enoyl-[acp] + H2O (R04535, EC 4.2.1.59). Catalysed by 3-hydroxyacyl-[acyl-carrier protein] dehydratase / trans-2-decenoyl-[acyl-carrier protein] isomerase: fabA; 3-hydroxyacyl-[acyl-carrier-protein] dehydratase: fabZ.
16. trans-Dec-2-enoyl-[acp] <=> Decanoyl-[acp]. Decanoyl-[acp] + NAD+ <=> trans-Dec-2-enoyl-[acp] + NADH + H+ (R04961, EC 1.3.1.9). Catalysed by enoyl-[acyl-carrier protein] reductase I: JHW40_00990, fabI. Alternatively: Decanoyl-[acp] + NADP+ <=> trans-Dec-2-enoyl-[acp] + NADPH + H+ (R04962, EC 1.3.1.10). Catalysed by enoyl-[acyl-carrier protein] reductase I: JHW40_00990, fabI.
17. Decanoyl-[acp] + Malonyl-[acyl-carrier protein] <=> 3-Oxododecanoyl-[acp]. Decanoyl-[acp] + Malonyl-[acyl-carrier protein] <=> 3-Oxododecanoyl-[acp] + CO2 + Acyl-carrier protein (R04963, EC 2.3.1.179, 2.3.1.41). Catalysed by 3-oxoacyl-[acyl-carrier-protein] synthase I: fabB, JHW40_22245; 3-oxoacyl-[acyl-carrier-protein] synthase II: fabF.
18. 3-Oxododecanoyl-[acp] <=> (3R)-3-Hydroxydodecanoyl-[acyl-carrier protein]. (3R)-3-Hydroxydodecanoyl-[acyl-carrier protein] + NADP+ <=> 3-Oxododecanoyl-[acp] + NADPH + H+ (R04964, EC 1.1.1.100). Catalysed by 3-oxoacyl-[acyl-carrier protein] reductase: JHW40_05210, fabG.
19. (3R)-3-Hydroxydodecanoyl-[acyl-carrier protein] <=> trans-Dodec-2-enoyl-[acp]. (3R)-3-Hydroxydodecanoyl-[acyl-carrier protein] <=> trans-Dodec-2-enoyl-[acp] + H2O (R04965, EC 4.2.1.59). Catalysed by 3-hydroxyacyl-[acyl-carrier protein] dehydratase / trans-2-decenoyl-[acyl-carrier protein] isomerase: fabA; 3-hydroxyacyl-[acyl-carrier-protein] dehydratase: fabZ.
20. trans-Dodec-2-enoyl-[acp] <=> Dodecanoyl-[acyl-carrier protein]. Dodecanoyl-[acyl-carrier protein] + NAD+ <=> trans-Dodec-2-enoyl-[acp] + NADH + H+ (R04724, EC 1.3.1.9). Catalysed by enoyl-[acyl-carrier protein] reductase I: JHW40_00990, fabI. Alternatively: Dodecanoyl-[acyl-carrier protein] + NADP+ <=> trans-Dodec-2-enoyl-[acp] + NADPH + H+ (R04725, EC 1.3.1.10). Catalysed by enoyl-[acyl-carrier protein] reductase I: JHW40_00990, fabI.
21. Dodecanoyl-[acyl-carrier protein] + Malonyl-[acyl-carrier protein] <=> 3-Oxotetradecanoyl-[acp]. Dodecanoyl-[acyl-carrier protein] + Malonyl-[acyl-carrier protein] <=> 3-Oxotetradecanoyl-[acp] + CO2 + Acyl-carrier protein (R04726, EC 2.3.1.179, 2.3.1.41). Catalysed by 3-oxoacyl-[acyl-carrier-protein] synthase I: fabB, JHW40_22245; 3-oxoacyl-[acyl-carrier-protein] synthase II: fabF.
22. 3-Oxotetradecanoyl-[acp] <=> (3R)-3-Hydroxytetradecanoyl-[acyl-carrier protein]. (3R)-3-Hydroxytetradecanoyl-[acyl-carrier protein] + NADP+ <=> 3-Oxotetradecanoyl-[acp] + NADPH + H+ (R04566, EC 1.1.1.100). Catalysed by 3-oxoacyl-[acyl-carrier protein] reductase: JHW40_05210, fabG.
23. (3R)-3-Hydroxytetradecanoyl-[acyl-carrier protein] <=> trans-Tetradec-2-enoyl-[acp]. (3R)-3-Hydroxytetradecanoyl-[acyl-carrier protein] <=> trans-Tetradec-2-enoyl-[acp] + H2O (R04568, EC 4.2.1.59). Catalysed by 3-hydroxyacyl-[acyl-carrier protein] dehydratase / trans-2-decenoyl-[acyl-carrier protein] isomerase: fabA; 3-hydroxyacyl-[acyl-carrier-protein] dehydratase: fabZ.
24. trans-Tetradec-2-enoyl-[acp] <=> Tetradecanoyl-[acp]. Tetradecanoyl-[acp] + NAD+ <=> trans-Tetradec-2-enoyl-[acp] + NADH + H+ (R04966, EC 1.3.1.9). Catalysed by enoyl-[acyl-carrier protein] reductase I: JHW40_00990, fabI. Alternatively: Tetradecanoyl-[acp] + NADP+ <=> trans-Tetradec-2-enoyl-[acp] + NADPH + H+ (R04967, EC 1.3.1.10). Catalysed by enoyl-[acyl-carrier protein] reductase I: JHW40_00990, fabI.
25. Tetradecanoyl-[acp] + Malonyl-[acyl-carrier protein] <=> 3-Oxohexadecanoyl-[acp]. Tetradecanoyl-[acp] + Malonyl-[acyl-carrier protein] <=> 3-Oxohexadecanoyl-[acp] + CO2 + Acyl-carrier protein (R04968, EC 2.3.1.179, 2.3.1.41). Catalysed by 3-oxoacyl-[acyl-carrier-protein] synthase I: fabB, JHW40_22245; 3-oxoacyl-[acyl-carrier-protein] synthase II: fabF.
26. 3-Oxohexadecanoyl-[acp] <=> (3R)-3-Hydroxypalmitoyl-[acyl-carrier protein]. (3R)-3-Hydroxypalmitoyl-[acyl-carrier protein] + NADP+ <=> 3-Oxohexadecanoyl-[acp] + NADPH + H+ (R04543, EC 1.1.1.100). Catalysed by 3-oxoacyl-[acyl-carrier protein] reductase: JHW40_05210, fabG.
27. (3R)-3-Hydroxypalmitoyl-[acyl-carrier protein] <=> trans-Hexadec-2-enoyl-[acp]. (3R)-3-Hydroxypalmitoyl-[acyl-carrier protein] <=> trans-Hexadec-2-enoyl-[acp] + H2O (R04544, EC 4.2.1.59). Catalysed by 3-hydroxyacyl-[acyl-carrier protein] dehydratase / trans-2-decenoyl-[acyl-carrier protein] isomerase: fabA; 3-hydroxyacyl-[acyl-carrier-protein] dehydratase: fabZ.
28. trans-Hexadec-2-enoyl-[acp] <=> Hexadecanoyl-[acp]. Hexadecanoyl-[acp] + NAD+ <=> trans-Hexadec-2-enoyl-[acp] + NADH + H+ (R04969, EC 1.3.1.9). Catalysed by enoyl-[acyl-carrier protein] reductase I: JHW40_00990, fabI. Alternatively: Hexadecanoyl-[acp] + NADP+ <=> trans-Hexadec-2-enoyl-[acp] + NADPH + H+ (R04970, EC 1.3.1.10). Catalysed by enoyl-[acyl-carrier protein] reductase I: JHW40_00990, fabI.

Ethylmalonyl pathway (module M00373, complete in this genome):
1. Acetyl-CoA <=> Acetoacetyl-CoA. 2 Acetyl-CoA <=> CoA + Acetoacetyl-CoA (R00238, EC 2.3.1.9). Catalysed by acetyl-CoA C-acetyltransferase: JHW40_03420, JHW40_04110, JHW40_04250, JHW40_06190, JHW40_11170, JHW40_17735, JHW40_19290, JHW40_21500, JHW40_22840.
2. Acetoacetyl-CoA <=> (R)-3-Hydroxybutanoyl-CoA. (R)-3-Hydroxybutanoyl-CoA + NADP+ <=> Acetoacetyl-CoA + NADPH + H+ (R01977, EC 1.1.1.36). Catalysed by acetoacetyl-CoA reductase: phbB (JHW40_06185).
3. (R)-3-Hydroxybutanoyl-CoA <=> Crotonoyl-CoA. (R)-3-Hydroxybutanoyl-CoA <=> Crotonoyl-CoA + H2O (R03027, EC 4.2.1.55). Catalysed by 3-hydroxybutyryl-CoA dehydratase: JHW40_10850.
4. Crotonoyl-CoA <=> (2S)-Ethylmalonyl-CoA. (2S)-Ethylmalonyl-CoA + NADP+ <=> Crotonoyl-CoA + CO2 + NADPH + H+ (R09291, EC 1.3.1.85). Catalysed by crotonyl-CoA carboxylase/reductase: ccrA (JHW40_12250).
5. (2S)-Ethylmalonyl-CoA <=> (2R)-Ethylmalonyl-CoA (R09979, EC 5.1.99.1). Catalysed by methylmalonyl-CoA/ethylmalonyl-CoA epimerase: mce (JHW40_07540).
6. (2R)-Ethylmalonyl-CoA <=> (2S)-Methylsuccinyl-CoA (R09292, EC 5.4.99.63). Catalysed by ethylmalonyl-CoA mutase: JHW40_09130.
7. (2S)-Methylsuccinyl-CoA <=> 2-Methylfumaryl-CoA. (2S)-Methylsuccinyl-CoA + Electron-transferring flavoprotein <=> 2-Methylfumaryl-CoA + Reduced electron-transferring flavoprotein (R09293, EC 1.3.8.12). Catalysed by (2S)-methylsuccinyl-CoA dehydrogenase: JHW40_06105.
8. 2-Methylfumaryl-CoA <=> L-erythro-3-Methylmalyl-CoA. L-erythro-3-Methylmalyl-CoA <=> 2-Methylfumaryl-CoA + H2O (R05076, EC 4.2.1.148). Catalysed by 2-methylfumaryl-CoA hydratase: JHW40_16585.
9. L-erythro-3-Methylmalyl-CoA <=> Propanoyl-CoA + Glyoxylate. Propanoyl-CoA + Glyoxylate <=> L-erythro-3-Methylmalyl-CoA (R00934, EC 4.1.3.24). Catalysed by malyl-CoA/(S)-citramalyl-CoA lyase: JHW40_15150, JHW40_18530.
10. Glyoxylate <=> L-Malyl-CoA. L-Malyl-CoA <=> Acetyl-CoA + Glyoxylate (R00473, EC 4.1.3.24). Catalysed by malyl-CoA/(S)-citramalyl-CoA lyase: JHW40_15150, JHW40_18530.
11. L-Malyl-CoA <=> (S)-Malate. L-Malyl-CoA + H2O <=> (S)-Malate + CoA (R10612, EC 3.1.2.30). Catalysed by (3S)-malyl-CoA thioesterase: JHW40_16600.
12. From the product of step 9: Propanoyl-CoA <=> (S)-Methylmalonyl-CoA. ATP + Propanoyl-CoA + HCO3- <=> ADP + Orthophosphate + (S)-Methylmalonyl-CoA (R01859, EC 6.4.1.3). Catalysed by propionyl-CoA carboxylase alpha subunit: JHW40_18215; propionyl-CoA carboxylase beta subunit: JHW40_18190; acetyl-CoA/propionyl-CoA/long-chain acyl-CoA carboxylase, biotin carboxylase, biotin carboxyl carrier protein: JHW40_06455.
13. (S)-Methylmalonyl-CoA <=> (R)-Methylmalonyl-CoA. (R)-Methylmalonyl-CoA <=> (S)-Methylmalonyl-CoA (R02765, EC 5.1.99.1). Catalysed by methylmalonyl-CoA/ethylmalonyl-CoA epimerase: mce.
14. (R)-Methylmalonyl-CoA <=> Succinyl-CoA (R00833, EC 5.4.99.2). Catalysed by methylmalonyl-CoA mutase: scpA (JHW40_18230).

Reductive pentose phosphate cycle (Calvin cycle) (module M00165, complete in this genome):
1. CO2 + D-Ribulose 1,5-bisphosphate <=> 3-Phospho-D-glycerate. D-Ribulose 1,5-bisphosphate + CO2 + H2O <=> 2 3-Phospho-D-glycerate (R00024, EC 4.1.1.39). Catalysed by ribulose-bisphosphate carboxylase large chain: JHW40_05230; ribulose-bisphosphate carboxylase small chain: JHW40_05225.
2. 3-Phospho-D-glycerate <=> 3-Phospho-D-glyceroyl phosphate. ATP + 3-Phospho-D-glycerate <=> ADP + 3-Phospho-D-glyceroyl phosphate (R01512, EC 2.7.2.3). Catalysed by phosphoglycerate kinase: JHW40_13395.
3. 3-Phospho-D-glyceroyl phosphate <=> D-Glyceraldehyde 3-phosphate. D-Glyceraldehyde 3-phosphate + Orthophosphate + NAD+ <=> 3-Phospho-D-glyceroyl phosphate + NADH + H+ (R01061, EC 1.2.1.12). Catalysed by glyceraldehyde 3-phosphate dehydrogenase (phosphorylating): gap (JHW40_15725).
4. D-Glyceraldehyde 3-phosphate <=> Glycerone phosphate (R01015, EC 5.3.1.1). Catalysed by triosephosphate isomerase (TIM): JHW40_13430.
5. D-Glyceraldehyde 3-phosphate + Glycerone phosphate <=> D-Fructose 1,6-bisphosphate. D-Fructose 1,6-bisphosphate <=> Glycerone phosphate + D-Glyceraldehyde 3-phosphate (R01068, EC 4.1.2.13). Catalysed by fructose-bisphosphate aldolase, class II: JHW40_05235; fructose-bisphosphate aldolase, class I: JHW40_13405.
6. D-Fructose 1,6-bisphosphate <=> D-Fructose 6-phosphate. D-Fructose 1,6-bisphosphate + H2O <=> D-Fructose 6-phosphate + Orthophosphate (R00762, EC 3.1.3.11). Catalysed by fructose-1,6-bisphosphatase I: JHW40_05250; fructose-1,6-bisphosphatase II / sedoheptulose-1,7-bisphosphatase: glpX (JHW40_08975).
7. D-Fructose 6-phosphate + D-Glyceraldehyde 3-phosphate <=> D-Erythrose 4-phosphate + D-Xylulose 5-phosphate (R01067, EC 2.2.1.1). Catalysed by transketolase: tkt (JHW40_05240), tkt (JHW40_15030).
8. D-Erythrose 4-phosphate + Glycerone phosphate <=> Sedoheptulose 1,7-bisphosphate. Sedoheptulose 1,7-bisphosphate <=> Glycerone phosphate + D-Erythrose 4-phosphate (R01829, EC 4.1.2.13). Catalysed by fructose-bisphosphate aldolase, class II: JHW40_05235; fructose-bisphosphate aldolase, class I: JHW40_13405.
9. From the product of step 7: D-Erythrose 4-phosphate + D-Fructose 6-phosphate <=> Sedoheptulose 7-phosphate + D-Glyceraldehyde 3-phosphate. Sedoheptulose 7-phosphate + D-Glyceraldehyde 3-phosphate <=> D-Erythrose 4-phosphate + D-Fructose 6-phosphate (R08575, EC 2.2.1.2). Catalysed by transaldolase: fsa (JHW40_06945).
10. From the product of step 8: Sedoheptulose 1,7-bisphosphate <=> Sedoheptulose 7-phosphate. Sedoheptulose 1,7-bisphosphate + H2O <=> Sedoheptulose 7-phosphate + Orthophosphate (R01845, EC 3.1.3.11, 3.1.3.37). Catalysed by fructose-1,6-bisphosphatase II / sedoheptulose-1,7-bisphosphatase: glpX.
11. Sedoheptulose 7-phosphate + D-Glyceraldehyde 3-phosphate <=> D-Ribose 5-phosphate + D-Xylulose 5-phosphate (R01641, EC 2.2.1.1). Catalysed by transketolase: tkt.
12. D-Ribose 5-phosphate <=> D-Ribulose 5-phosphate (R01056, EC 5.3.1.6). Catalysed by ribose 5-phosphate isomerase A: rpiA (JHW40_09900); ribose 5-phosphate isomerase B: rpiB (JHW40_23420).
13. From the product of step 11: D-Xylulose 5-phosphate <=> D-Ribulose 5-phosphate. D-Ribulose 5-phosphate <=> D-Xylulose 5-phosphate (R01529, EC 5.1.3.1). Catalysed by ribulose-phosphate 3-epimerase: JHW40_05215.
14. D-Ribulose 5-phosphate <=> D-Ribulose 1,5-bisphosphate. ATP + D-Ribulose 5-phosphate <=> ADP + D-Ribulose 1,5-bisphosphate (R01523, EC 2.7.1.19). Catalysed by phosphoribulokinase: JHW40_05245.

Citrate cycle (TCA cycle, Krebs cycle) (module M00009, complete in this genome):
1. Acetyl-CoA + Oxaloacetate <=> Citrate. Citrate + CoA <=> Acetyl-CoA + H2O + Oxaloacetate (R00351, EC 2.3.3.1). Catalysed by citrate synthase: gltA (JHW40_17545).
2. Citrate <=> Isocitrate. Citrate <=> cis-Aconitate + H2O (R01325, EC 4.2.1.3). Catalysed by aconitate hydratase: acnA (JHW40_16735). Then: Isocitrate <=> cis-Aconitate + H2O (R01900, EC 4.2.1.3). Catalysed by aconitate hydratase: acnA. Alternatively: Citrate <=> Isocitrate (R01324, EC 4.2.1.3). Catalysed by aconitate hydratase: acnA.
3. Isocitrate <=> 2-Oxoglutarate. Isocitrate + NADP+ <=> Oxalosuccinate + NADPH + H+ (R01899, EC 1.1.1.42). Catalysed by isocitrate dehydrogenase: JHW40_16965. Then: Oxalosuccinate <=> 2-Oxoglutarate + CO2 (R00268, EC 1.1.1.42). Catalysed by isocitrate dehydrogenase: JHW40_16965. Alternatively: Isocitrate + NADP+ <=> 2-Oxoglutarate + CO2 + NADPH + H+ (R00267, EC 1.1.1.42). Catalysed by isocitrate dehydrogenase: JHW40_16965.
4. 2-Oxoglutarate + Enzyme N6-(lipoyl)lysine => [Dihydrolipoyllysine-residue succinyltransferase] S-succinyldihydrolipoyllysine. 2-Oxoglutarate + Thiamin diphosphate <=> 3-Carboxy-1-hydroxypropyl-ThPP + CO2 (R00621, EC 1.2.4.2). Catalysed by 2-oxoglutarate dehydrogenase E1 component: JHW40_01795. Then: 3-Carboxy-1-hydroxypropyl-ThPP + Enzyme N6-(lipoyl)lysine <=> [Dihydrolipoyllysine-residue succinyltransferase] S-succinyldihydrolipoyllysine + Thiamin diphosphate (R03316, EC 1.2.4.2). Catalysed by 2-oxoglutarate dehydrogenase E1 component: JHW40_01795. Alternatively: 2-Oxoglutarate + Enzyme N6-(lipoyl)lysine <=> [Dihydrolipoyllysine-residue succinyltransferase] S-succinyldihydrolipoyllysine + CO2 (R01700, EC 1.2.4.2). Catalysed by 2-oxoglutarate dehydrogenase E1 component: JHW40_01795.
5. [Dihydrolipoyllysine-residue succinyltransferase] S-succinyldihydrolipoyllysine => Succinyl-CoA + Enzyme N6-(dihydrolipoyl)lysine. Succinyl-CoA + Enzyme N6-(dihydrolipoyl)lysine <=> CoA + [Dihydrolipoyllysine-residue succinyltransferase] S-succinyldihydrolipoyllysine (R02570, EC 2.3.1.61). Catalysed by 2-oxoglutarate dehydrogenase E2 component (dihydrolipoamide succinyltransferase): odhB (JHW40_01800).
6. Enzyme N6-(dihydrolipoyl)lysine <=> Enzyme N6-(lipoyl)lysine. Enzyme N6-(dihydrolipoyl)lysine + NAD+ <=> Enzyme N6-(lipoyl)lysine + NADH + H+ (R07618, EC 1.8.1.4). Catalysed by dihydrolipoyl dehydrogenase: lpdA (JHW40_01815), lpdA (JHW40_04090), lpdA (JHW40_06805).
7. Succinyl-CoA <=> Succinate. ATP + Succinate + CoA <=> ADP + Orthophosphate + Succinyl-CoA (R00405, EC 6.2.1.5). Catalysed by succinyl-CoA synthetase alpha subunit: sucD (JHW40_01785), JHW40_20660, sucD (JHW40_20670); succinyl-CoA synthetase beta subunit: sucC (JHW40_01780), JHW40_20655, sucC (JHW40_20675).
8. Succinate <=> Fumarate. Quinone + Succinate <=> Hydroquinone + Fumarate (R02164, EC 1.3.5.1). Catalysed by succinate dehydrogenase flavoprotein subunit: JHW40_16565; succinate dehydrogenase iron-sulfur subunit: JHW40_16545; succinate dehydrogenase cytochrome b subunit: sdhC (JHW40_16575); succinate dehydrogenase membrane anchor subunit: sdhD (JHW40_16570).
9. Fumarate <=> (S)-Malate. (S)-Malate <=> Fumarate + H2O (R01082, EC 4.2.1.2). Catalysed by fumarate hydratase, class II: fumC (JHW40_10815).
10. (S)-Malate <=> Oxaloacetate. (S)-Malate + NAD+ <=> Oxaloacetate + NADH + H+ (R00342, EC 1.1.1.37). Catalysed by malate dehydrogenase: mdh (JHW40_16610).

Valine/isoleucine biosynthesis, pyruvate => valine / 2-oxobutanoate => isoleucine (module M00019, complete in this genome):
1. Pyruvate <=> (S)-2-Acetolactate. (S)-2-Acetolactate + CO2 <=> 2 Pyruvate (R00226, EC 2.2.1.6). Catalysed by acetolactate synthase I/II/III large subunit: JHW40_07585, JHW40_21015, JHW40_22820; acetolactate synthase I/III small subunit: ilvN (JHW40_07580).
2. (S)-2-Acetolactate <=> 3-Hydroxy-3-methyl-2-oxobutanoic acid (R05071, EC 1.1.1.86). Catalysed by ketol-acid reductoisomerase: ilvC (JHW40_18025).
3. 3-Hydroxy-3-methyl-2-oxobutanoic acid => (R)-2,3-Dihydroxy-3-methylbutanoate. (R)-2,3-Dihydroxy-3-methylbutanoate + NADP+ <=> 3-Hydroxy-3-methyl-2-oxobutanoic acid + NADPH + H+ (R04440, EC 1.1.1.86). Catalysed by ketol-acid reductoisomerase: ilvC.
- Alternative to steps 2-3: (S)-2-Acetolactate => (R)-2,3-Dihydroxy-3-methylbutanoate. (R)-2,3-Dihydroxy-3-methylbutanoate + NADP+ <=> (S)-2-Acetolactate + NADPH + H+ (R04439, EC 1.1.1.86). Catalysed by ketol-acid reductoisomerase: ilvC.
4. (R)-2,3-Dihydroxy-3-methylbutanoate <=> 3-Methyl-2-oxobutanoic acid. (R)-2,3-Dihydroxy-3-methylbutanoate <=> 3-Methyl-2-oxobutanoic acid + H2O (R04441, EC 4.2.1.9). Catalysed by dihydroxy-acid dehydratase: ilvD (JHW40_18010).
5. 3-Methyl-2-oxobutanoic acid <=> L-Valine. L-Valine + 2-Oxoglutarate <=> 3-Methyl-2-oxobutanoic acid + L-Glutamate (R01214, EC 2.6.1.42). Catalysed by branched-chain amino acid aminotransferase: JHW40_05860.
6. New starting compound: 2-Oxobutanoate <=> (S)-2-Aceto-2-hydroxybutanoate. Pyruvate + 2-Oxobutanoate <=> (S)-2-Aceto-2-hydroxybutanoate + CO2 (R08648, EC 2.2.1.6). Catalysed by acetolactate synthase I/II/III large subunit: JHW40_07585, JHW40_21015, JHW40_22820; acetolactate synthase I/III small subunit: ilvN.
7. (S)-2-Aceto-2-hydroxybutanoate <=> (R)-3-Hydroxy-3-methyl-2-oxopentanoate (R05069, EC 1.1.1.86). Catalysed by ketol-acid reductoisomerase: ilvC.
8. (R)-3-Hydroxy-3-methyl-2-oxopentanoate => (R)-2,3-Dihydroxy-3-methylpentanoate. (R)-2,3-Dihydroxy-3-methylpentanoate + NADP+ <=> (R)-3-Hydroxy-3-methyl-2-oxopentanoate + NADPH + H+ (R05068, EC 1.1.1.86). Catalysed by ketol-acid reductoisomerase: ilvC.
9. (R)-2,3-Dihydroxy-3-methylpentanoate <=> (S)-3-Methyl-2-oxopentanoic acid. (R)-2,3-Dihydroxy-3-methylpentanoate <=> (S)-3-Methyl-2-oxopentanoic acid + H2O (R05070, EC 4.2.1.9). Catalysed by dihydroxy-acid dehydratase: ilvD.
10. (S)-3-Methyl-2-oxopentanoic acid <=> L-Isoleucine. L-Isoleucine + 2-Oxoglutarate <=> (S)-3-Methyl-2-oxopentanoic acid + L-Glutamate (R02199, EC 2.6.1.42). Catalysed by branched-chain amino acid aminotransferase: JHW40_05860.

De novo purine biosynthesis, PRPP + glutamine => IMP (module M00048, complete in this genome):
1. 5-Phospho-alpha-D-ribose 1-diphosphate + L-Glutamine <=> 5-Phosphoribosylamine. 5-Phosphoribosylamine + Diphosphate + L-Glutamate <=> L-Glutamine + 5-Phospho-alpha-D-ribose 1-diphosphate + H2O (R01072, EC 2.4.2.14). Catalysed by amidophosphoribosyltransferase: JHW40_11695.
2. 5-Phosphoribosylamine <=> 5'-Phosphoribosylglycinamide. ATP + 5-Phosphoribosylamine + Glycine <=> ADP + Orthophosphate + 5'-Phosphoribosylglycinamide (R04144, EC 6.3.4.13). Catalysed by phosphoribosylamine---glycine ligase: purD (JHW40_17390).
3. 5'-Phosphoribosylglycinamide <=> 5'-Phosphoribosyl-N-formylglycinamide. 10-Formyltetrahydrofolate + 5'-Phosphoribosylglycinamide <=> Tetrahydrofolate + 5'-Phosphoribosyl-N-formylglycinamide (R04325, EC 2.1.2.2). Catalysed by phosphoribosylglycinamide formyltransferase 1: JHW40_13120.
4. 5'-Phosphoribosyl-N-formylglycinamide <=> 2-(Formamido)-N1-(5'-phosphoribosyl)acetamidine. ATP + 5'-Phosphoribosyl-N-formylglycinamide + L-Glutamine + H2O <=> ADP + Orthophosphate + 2-(Formamido)-N1-(5'-phosphoribosyl)acetamidine + L-Glutamate (R04463, EC 6.3.5.3). Catalysed by phosphoribosylformylglycinamidine synthase subunit PurS: purS (JHW40_11225); phosphoribosylformylglycinamidine synthase subunit PurQ / glutaminase: purQ (JHW40_15660); phosphoribosylformylglycinamidine synthase subunit PurL: purL (JHW40_13150).
5. 2-(Formamido)-N1-(5'-phosphoribosyl)acetamidine <=> Aminoimidazole ribotide. ATP + 2-(Formamido)-N1-(5'-phosphoribosyl)acetamidine <=> ADP + Orthophosphate + Aminoimidazole ribotide (R04208, EC 6.3.3.1). Catalysed by phosphoribosylformylglycinamidine cyclo-ligase: JHW40_13115.
6. Aminoimidazole ribotide <=> 5-Carboxyamino-1-(5-phospho-D-ribosyl)imidazole. ATP + Aminoimidazole ribotide + HCO3- <=> ADP + Orthophosphate + 5-Carboxyamino-1-(5-phospho-D-ribosyl)imidazole (R07404, EC 6.3.4.18). Catalysed by 5-(carboxyamino)imidazole ribonucleotide synthase: JHW40_11685.
7. 5-Carboxyamino-1-(5-phospho-D-ribosyl)imidazole <=> 1-(5-Phospho-D-ribosyl)-5-amino-4-imidazolecarboxylate (R07405, EC 5.4.99.18). Catalysed by 5-(carboxyamino)imidazole ribonucleotide mutase: purE (JHW40_11680).
8. 1-(5-Phospho-D-ribosyl)-5-amino-4-imidazolecarboxylate <=> 1-(5'-Phosphoribosyl)-5-amino-4-(N-succinocarboxamide)-imidazole. ATP + 1-(5-Phospho-D-ribosyl)-5-amino-4-imidazolecarboxylate + L-Aspartate <=> ADP + Orthophosphate + 1-(5'-Phosphoribosyl)-5-amino-4-(N-succinocarboxamide)-imidazole (R04591, EC 6.3.2.6). Catalysed by phosphoribosylaminoimidazole-succinocarboxamide synthase: JHW40_11220.
9. 1-(5'-Phosphoribosyl)-5-amino-4-(N-succinocarboxamide)-imidazole <=> 1-(5'-Phosphoribosyl)-5-amino-4-imidazolecarboxamide. 1-(5'-Phosphoribosyl)-5-amino-4-(N-succinocarboxamide)-imidazole <=> Fumarate + 1-(5'-Phosphoribosyl)-5-amino-4-imidazolecarboxamide (R04559, EC 4.3.2.2). Catalysed by adenylosuccinate lyase: JHW40_15710.
10. 1-(5'-Phosphoribosyl)-5-amino-4-imidazolecarboxamide <=> 1-(5'-Phosphoribosyl)-5-formamido-4-imidazolecarboxamide. 10-Formyltetrahydrofolate + 1-(5'-Phosphoribosyl)-5-amino-4-imidazolecarboxamide <=> Tetrahydrofolate + 1-(5'-Phosphoribosyl)-5-formamido-4-imidazolecarboxamide (R04560, EC 2.1.2.3). Catalysed by phosphoribosylaminoimidazolecarboxamide formyltransferase / IMP cyclohydrolase: purH (JHW40_03965).
11. 1-(5'-Phosphoribosyl)-5-formamido-4-imidazolecarboxamide <=> IMP. IMP + H2O <=> 1-(5'-Phosphoribosyl)-5-formamido-4-imidazolecarboxamide (R01127, EC 3.5.4.10). Catalysed by phosphoribosylaminoimidazolecarboxamide formyltransferase / IMP cyclohydrolase: purH.

Glycolysis (Embden-Meyerhof pathway), glucose => pyruvate (module M00001, complete in this genome):
1. alpha-D-Glucose <=> alpha-D-Glucose 6-phosphate. ATP + alpha-D-Glucose <=> ADP + alpha-D-Glucose 6-phosphate (R01786, EC 2.7.1.2). Catalysed by glucokinase: JHW40_04685.
2. alpha-D-Glucose 6-phosphate <=> D-Fructose 6-phosphate (R13199, EC 5.3.1.9). Catalysed by glucose-6-phosphate isomerase: pgi (JHW40_17175).
3. D-Fructose 6-phosphate <=> D-Fructose 1,6-bisphosphate. ATP + D-Fructose 6-phosphate <=> ADP + D-Fructose 1,6-bisphosphate (R00756, EC 2.7.1.11). Catalysed by 6-phosphofructokinase 2: JHW40_15255.
4. D-Fructose 1,6-bisphosphate <=> Glycerone phosphate + D-Glyceraldehyde 3-phosphate. Reaction R01068 (JHW40_05235, JHW40_13405), as in step 5 of module M00165.
5. Glycerone phosphate <=> D-Glyceraldehyde 3-phosphate. Reaction R01015 (JHW40_13430), as in step 4 of module M00165.
6. D-Glyceraldehyde 3-phosphate <=> 3-Phospho-D-glyceroyl phosphate. Reaction R01061 (gap), as in step 3 of module M00165.
7. 3-Phospho-D-glyceroyl phosphate <=> 3-Phospho-D-glycerate. Reaction R01512 (JHW40_13395), as in step 2 of module M00165.
8. 3-Phospho-D-glycerate <=> 2-Phospho-D-glycerate. 2-Phospho-D-glycerate <=> 3-Phospho-D-glycerate (R01518, EC 5.4.2.12). Catalysed by 2,3-bisphosphoglycerate-independent phosphoglycerate mutase: JHW40_07860.
9. 2-Phospho-D-glycerate <=> Phosphoenolpyruvate. 2-Phospho-D-glycerate <=> Phosphoenolpyruvate + H2O (R00658, EC 4.2.1.11). Catalysed by enolase 1/2/3: eno (JHW40_15875).
10. Phosphoenolpyruvate <=> Pyruvate. ATP + Pyruvate <=> ADP + Phosphoenolpyruvate (R00200, EC 2.7.1.40). Catalysed by pyruvate kinase: pyk (JHW40_15135).

Lysine biosynthesis, succinyl-DAP pathway, aspartate => lysine (module M00016, complete in this genome):
1. L-Aspartate <=> 4-Phospho-L-aspartate. ATP + L-Aspartate <=> ADP + 4-Phospho-L-aspartate (R00480, EC 2.7.2.4). Catalysed by aspartate kinase: JHW40_06955, JHW40_07075.
2. 4-Phospho-L-aspartate <=> L-Aspartate 4-semialdehyde. L-Aspartate 4-semialdehyde + Orthophosphate + NADP+ <=> 4-Phospho-L-aspartate + NADPH + H+ (R02291, EC 1.2.1.11). Catalysed by aspartate-semialdehyde dehydrogenase: JHW40_04465.
3. L-Aspartate 4-semialdehyde <=> (2S,4S)-4-Hydroxy-2,3,4,5-tetrahydrodipicolinate. L-Aspartate 4-semialdehyde + Pyruvate <=> (2S,4S)-4-Hydroxy-2,3,4,5-tetrahydrodipicolinate + H2O (R10147, EC 4.3.3.7). Catalysed by 4-hydroxy-tetrahydrodipicolinate synthase: JHW40_08050, JHW40_18030, JHW40_18735, JHW40_19725, JHW40_20735.
4. (2S,4S)-4-Hydroxy-2,3,4,5-tetrahydrodipicolinate <=> 2,3,4,5-Tetrahydrodipicolinate. 2,3,4,5-Tetrahydrodipicolinate + NAD+ + H2O <=> (2S,4S)-4-Hydroxy-2,3,4,5-tetrahydrodipicolinate + NADH + H+ (R04198, EC 1.17.1.8). Catalysed by 4-hydroxy-tetrahydrodipicolinate reductase: JHW40_03805. Alternatively: 2,3,4,5-Tetrahydrodipicolinate + NADP+ + H2O <=> (2S,4S)-4-Hydroxy-2,3,4,5-tetrahydrodipicolinate + NADPH + H+ (R04199, EC 1.17.1.8). Catalysed by 4-hydroxy-tetrahydrodipicolinate reductase: JHW40_03805.
5. 2,3,4,5-Tetrahydrodipicolinate <=> N-Succinyl-2-L-amino-6-oxoheptanedioate. Succinyl-CoA + 2,3,4,5-Tetrahydrodipicolinate + H2O <=> CoA + N-Succinyl-2-L-amino-6-oxoheptanedioate (R04365, EC 2.3.1.117). Catalysed by 2,3,4,5-tetrahydropyridine-2,6-dicarboxylate N-succinyltransferase: dapD (JHW40_04605).
6. N-Succinyl-2-L-amino-6-oxoheptanedioate <=> N-Succinyl-LL-2,6-diaminoheptanedioate. N-Succinyl-LL-2,6-diaminoheptanedioate + 2-Oxoglutarate <=> N-Succinyl-2-L-amino-6-oxoheptanedioate + L-Glutamate (R04475, EC 2.6.1.17). Catalysed by acetylornithine/N-succinyldiaminopimelate aminotransferase: JHW40_13880.
7. N-Succinyl-LL-2,6-diaminoheptanedioate <=> LL-2,6-Diaminoheptanedioate. N-Succinyl-LL-2,6-diaminoheptanedioate + H2O <=> Succinate + LL-2,6-Diaminoheptanedioate (R02734, EC 3.5.1.18). Catalysed by succinyl-diaminopimelate desuccinylase: dapE (JHW40_06115).
8. LL-2,6-Diaminoheptanedioate <=> meso-2,6-Diaminoheptanedioate (R02735, EC 5.1.1.7). Catalysed by diaminopimelate epimerase: JHW40_01905.
9. meso-2,6-Diaminoheptanedioate <=> L-Lysine. meso-2,6-Diaminoheptanedioate <=> L-Lysine + CO2 (R00451, EC 4.1.1.20). Catalysed by diaminopimelate decarboxylase: lysA (JHW40_06220).

Cobalamin biosynthesis, cobyrinate a,c-diamide => cobalamin (module M00122, complete in this genome):
1. Cob(II)yrinate a,c diamide <=> Adenosyl cobyrinate a,c diamide. 2 ATP + 2 Cob(II)yrinate a,c diamide + [Reduced NADPH---hemoprotein reductase] <=> 2 Triphosphate + 2 Adenosyl cobyrinate a,c diamide + [Oxidized NADPH---hemoprotein reductase] (R12184, EC 2.5.1.17). Catalysed by cob(I)alamin adenosyltransferase: JHW40_16325; cob(I)alamin adenosyltransferase: cobO (JHW40_05805).
2. Adenosyl cobyrinate a,c diamide <=> Adenosyl cobyrinate hexaamide. Adenosyl cobyrinate a,c diamide + 4 L-Glutamine + 4 ATP + 4 H2O <=> Adenosyl cobyrinate hexaamide + 4 L-Glutamate + 4 Orthophosphate + 4 ADP (R05225, EC 6.3.5.10). Catalysed by adenosylcobyric acid synthase: JHW40_06730.
